One subsystem of 459_or_mb1_mdr_rdr_dp_mb2_lib_bz_fix (JorgeAEP/JorgeEspejel_MasterThesis), a genome-scale metabolic model of an organism or community that the file does not name: 117 reactions and 7 genes.
The model file names no subsystems; reactions are grouped by the subsystem or pathway that their identifiers have in BiGG, VMH, KEGG or MetaCyc, so a group may be only a fragment of its pathway.

reaction | equation | compartment | EC | gene rule | PMID
23cAMP transport via diffusion (extracellular to periplasm) | 2',3'-Cyclic AMP [extracellular space] <-> 2',3'-Cyclic AMP [periplasm] | several | - | - | -
23cCMP transport via diffusion (extracellular to periplasm) | 2',3'-Cyclic CMP [extracellular space] <-> 2',3'-Cyclic CMP [periplasm] | several | - | - | -
23cGMP transport via diffusion (extracellular to periplasm) | 2',3'-Cyclic GMP [extracellular space] <-> 2',3'-Cyclic GMP [periplasm] | several | - | - | -
23cUMP transport via diffusion (extracellular to periplasm) | 2',3'-Cyclic UMP [extracellular space] <-> 2',3'-Cyclic UMP [periplasm] | several | - | - | -
LalaDgluMdapDala (pentapeptide) transport via diffusion (extracellular to periplasm) | L-alanine-D-glutamate-meso-2,6-diaminoheptanedioate-D-alanine [extracellular space] <-> L-alanine-D-glutamate-meso-2,6-diaminoheptanedioate-D-alanine [periplasm] | several | - | - | -
4 hydroxyphenylacetate transport via diffusion extracellular to periplasm | 4 Hydroxyphenylacetic acid C8H8O3 [extracellular space] <-> 4 Hydroxyphenylacetic acid C8H8O3 [periplasm] | several | - | - | -
N-Acetyl-D-glucosamine transport via diffusion (extracellular to periplasm) | N-Acetyl-D-glucosamine [extracellular space] <-> N-Acetyl-D-glucosamine [periplasm] | several | - | - | -
Cisaconitat transport via diffusion extracellular to periplasm | Cis-Aconitate [extracellular space] <-> Cis-Aconitate [periplasm] | several | - | - | -
Acetate transport via diffusion (extracellular to periplasm) | Acetate [extracellular space] <-> Acetate [periplasm] | several | - | FOINLA_00229 or FOINLA_00522 | -
Adenine transport via diffusion (extracellular to periplasm) | Adenine [extracellular space] <-> Adenine [periplasm] | several | - | - | -
AEP transport via diffusion extracellular to periplasm | 2-Aminoethylphosphonate [extracellular space] <-> 2-Aminoethylphosphonate [periplasm] | several | - | - | -
Agmatine transport via diffusion (extracellular to periplasm) | Agmatine [extracellular space] <-> Agmatine [periplasm] | several | - | - | -
L-alanine transport via diffusion (extracellular to periplasm) | L-Alanine [extracellular space] <-> L-Alanine [periplasm] | several | - | - | -
Arsenite transport via diffusion (extracellular to periplasm) | Arsenite [extracellular space] <-> Arsenite [periplasm] | several | - | - | -
Butanesulfonate transport via diffusion (extracellular to periplasm) | Butanesulfonate [extracellular space] <-> Butanesulfonate [periplasm] | several | - | FOINLA_00229 or FOINLA_00522 | -
Butyrate transport via diffusion (extracellular to periplasm) | Butyrate (n-C4:0) [extracellular space] <-> Butyrate (n-C4:0) [periplasm] | several | - | FOINLA_00229 or FOINLA_00522 | -
Calcium (Ca+2) transport via diffusion (extracellular to periplasm) | Calcium [extracellular space] <-> Calcium [periplasm] | several | 3.6.3.8 | FOINLA_00229 or FOINLA_00522 or FOINLA_05019 | -
Cadmium (Cd+2) transport via diffusion (extracellular to periplasm) | Cadmium [extracellular space] <-> Cadmium [periplasm] | several | - | FOINLA_00229 or FOINLA_00522 | -
Citrate transport via diffusion (extracellular to periplasm) | Citrate [extracellular space] <-> Citrate [periplasm] | several | - | - | -
Cellobiose transport transport via diffusion extracellular to periplasm | Cellobiose [extracellular space] <-> Cellobiose [periplasm] | several | - | - | -
Chloride (Cl-1) transport via diffusion (extracellular to periplasm) | Chloride [extracellular space] <-> Chloride [periplasm] | several | - | FOINLA_00229 or FOINLA_00522 | -
Chloramphenicol transport via diffusion (extracellular to periplasm) | Chloramphenicol [extracellular space] <-> Chloramphenicol [periplasm] | several | - | - | -
CO2 transport via diffusion (extracellular to periplasm) | CO2 [extracellular space] <-> CO2 [periplasm] | several | - | FOINLA_00229 or FOINLA_00522 (can also be spontaneous) | -
Cobalt (Co+2) transport via diffusion (extracellular to periplasm) | Co2+ [extracellular space] <-> Co2+ [periplasm] | several | - | FOINLA_00229 or FOINLA_00522 | -
L-carnitine transport via diffusion (extracellular to periplasm) | L-Carnitine [extracellular space] <-> L-Carnitine [periplasm] | several | - | - | -
Copper (Cu+2) transport via diffusion (extracellular to periplasm) | Copper [extracellular space] <-> Copper [periplasm] | several | - | FOINLA_00229 or FOINLA_00522 | -
Copper (Cu+1) transport via diffusion (extracellular to periplasm) | Cu+ [extracellular space] <-> Cu+ [periplasm] | several | - | FOINLA_00229 or FOINLA_00522 | -
Cyanide transport via diffusion (extracellular to periplasm) | Hydrogen cyanide [extracellular space] <-> Hydrogen cyanide [periplasm] | several | - | - | -
Cyanate transport via diffusion (extracellular to periplasm) | Cyanate [extracellular space] <-> Cyanate [periplasm] | several | - | - | -
L-cysteine transport via diffusion (extracellular to periplasm) | L-Cysteine [extracellular space] <-> L-Cysteine [periplasm] | several | - | - | -
Cytidine transport via diffusion (extracellular to periplasm) | Cytidine [extracellular space] <-> Cytidine [periplasm] | several | - | - | -
Decanoate transport via diffusion (extracellular to periplasm) | Decanoate (n-C10:0) [extracellular space] <-> Decanoate (n-C10:0) [periplasm] | several | - | - | -
Doxorubicin transport via diffusion (extracellular to periplasm) | Doxorubicin [extracellular space] <-> Doxorubicin [periplasm] | several | - | - | -
Ethanesulfonate transport via diffusion (extracellular to periplasm) | Ethanesulfonate [extracellular space] <-> Ethanesulfonate [periplasm] | several | - | FOINLA_00229 or FOINLA_00522 | -
Ethanol transport via diffusion (extracellular to periplasm) | Ethanol [extracellular space] <-> Ethanol [periplasm] | several | - | FOINLA_00229 or FOINLA_00522 | -
Iron (II) transport via diffusion (extracellular to periplasm) | Fe2+ [extracellular space] <-> Fe2+ [periplasm] | several | - | FOINLA_00229 or FOINLA_00522 or FOINLA_02374 | -
Iron (III) transport via diffusion (extracellular to periplasm) | Iron (Fe3+) [extracellular space] <-> Iron (Fe3+) [periplasm] | several | - | FOINLA_00229 or FOINLA_00522 | -
Formate transport via diffusion (extracellular to periplasm) | Formate [extracellular space] <-> Formate [periplasm] | several | - | FOINLA_00229 or FOINLA_00522 | -
Fructoselysine transporter via diffusion (extracellular) | Fructoselysine [extracellular space] <-> Fructoselysine [periplasm] | several | - | - | -
D-fructose transport via diffusion (extracellular to periplasm) | D-Fructose [extracellular space] <-> D-Fructose [periplasm] | several | - | - | -
Fusidic acid transport via diffusion (extracellular to periplasm) | Fusidic acid [extracellular space] <-> Fusidic acid [periplasm] | several | - | - | -
Glycero-3-phosphocholine transport via diffusion (extracellular to periplasm) | Sn-Glycero-3-phosphocholine [extracellular space] <-> Sn-Glycero-3-phosphocholine [periplasm] | several | - | - | -
Glycero-3-phosphoethanolamine transport via diffusion (extracellular to periplasm) | Sn-Glycero-3-phosphoethanolamine [extracellular space] <-> Sn-Glycero-3-phosphoethanolamine [periplasm] | several | - | - | -
Glycerophoglycerol transport via diffusion (extracellular to periplasm) | Glycerophosphoglycerol [extracellular space] <-> Glycerophosphoglycerol [periplasm] | several | - | - | -
Glycero-3-phospho-1-inositol transport via diffusion (extracellular to periplasm) | Sn-Glycero-3-phospho-1-inositol [extracellular space] <-> Sn-Glycero-3-phospho-1-inositol [periplasm] | several | - | - | -
Glycerophosphserine transport via diffusion (extracellular to periplasm) | Glycerophosphoserine [extracellular space] <-> Glycerophosphoserine [periplasm] | several | - | - | -
D-galacturonate transport via diffusion (extracellular to periplasm) | D-Galacturonate [extracellular space] <-> D-Galacturonate [periplasm] | several | - | FOINLA_00229 or FOINLA_00522 | -
D-glucuronat transport via diffusion (extracellular to periplasm) | D-Glucuronate [extracellular space] <-> D-Glucuronate [periplasm] | several | - | FOINLA_00229 or FOINLA_00522 | -
L-glutamine transport via diffusion (extracellular to periplasm) | L-Glutamine [extracellular space] <-> L-Glutamine [periplasm] | several | - | - | -
Glycine betaine transport via diffusion (extracellular to periplasm) | Glycine betaine [extracellular space] <-> Glycine betaine [periplasm] | several | - | - | -
Glycerol-2-phosphate transport via diffusion (extracellular to periplasm) | Glycerol 2-phosphate [extracellular space] <-> Glycerol 2-phosphate [periplasm] | several | - | - | -
Glycerol transport via diffusion (extracellular to periplasm) | Glycerol [extracellular space] <-> Glycerol [periplasm] | several | - | FOINLA_00229 or FOINLA_00522 | -
Glycine transport via diffusion (extracellular to periplasm) | Glycine [extracellular space] <-> Glycine [periplasm] | several | - | - | -
Guanosine transport via diffusion (extracellular to periplasm) | Guanosine [extracellular space] <-> Guanosine [periplasm] | several | - | - | -
H2O transport via diffusion (extracellular to periplasm) | H2O [extracellular space] <-> H2O [periplasm] | several | - | FOINLA_00229 or FOINLA_00522 or FOINLA_01945 or FOINLA_01998 (can also be spontaneous) | -
Hydrogen transport via diffusion (extracellular to periplasm) | Hydrogen [extracellular space] <-> Hydrogen [periplasm] | several | - | FOINLA_00100 or FOINLA_00229 or FOINLA_00522 | -
3-hydroxycinnamic acid transport via diffusion (extracellular to periplasm) | 3-hydroxycinnamic acid [extracellular space] <-> 3-hydroxycinnamic acid [periplasm] | several | - | - | -
L-histidine transport via diffusion (extracellular to periplasm) | L-Histidine [extracellular space] <-> L-Histidine [periplasm] | several | - | - | -
L-homoserine transport via diffusion (extracellular to periplasm) | L-Homoserine [extracellular space] <-> L-Homoserine [periplasm] | several | - | - | -
3-(3-hydroxyphenyl)propionate transport via diffusion (extracellular to periplasm) | 3-(3-hydroxy-phenyl)propionate [extracellular space] <-> 3-(3-hydroxy-phenyl)propionate [periplasm] | several | - | - | -
Hexanoate transport via diffusion (extracellular to periplasm) | Hexanoate (n-C6:0) [extracellular space] <-> Hexanoate (n-C6:0) [periplasm] | several | - | - | -
Hypoxanthine transport via diffusion (extracellular to periplasm) | Hypoxanthine [extracellular space] <-> Hypoxanthine [periplasm] | several | - | FOINLA_00229 or FOINLA_00522 | -
Proton transport via diffusion (extracellular to periplasm) | H+ [extracellular space] <-> H+ [periplasm] | several | - | FOINLA_00229 or FOINLA_00522 | -
Citrate transport via diffusion extracellular to periplasm | Isocitrate [extracellular space] <-> Isocitrate [periplasm] | several | - | - | -
L-isoleucine transport via diffusion (extracellular to periplasm) | L-Isoleucine [extracellular space] <-> L-Isoleucine [periplasm] | several | - | FOINLA_00229 or FOINLA_00522 | -
Indole transport via diffusion (extracellular to periplasm) | Indole [extracellular space] <-> Indole [periplasm] | several | - | - | -
Isethionate transport via diffusion (extracellular to periplasm) | Isethionic acid [extracellular space] <-> Isethionic acid [periplasm] | several | - | FOINLA_00229 or FOINLA_00522 | -
Potassium transport via diffusion (extracellular to periplasm) | Potassium [extracellular space] <-> Potassium [periplasm] | several | - | FOINLA_00229 or FOINLA_00522 | -
L-alanyl-L-glutamate transport via diffusion (extracellular to periplasm) | L-alanine-L-glutamate [extracellular space] <-> L-alanine-L-glutamate [periplasm] | several | - | - | -
Lactose transport via diffusion (extracellular to periplasm) | Lactose [extracellular space] <-> Lactose [periplasm] | several | - | - | -
L-leucine transport via diffusion (extracellular to periplasm) | L-Leucine [extracellular space] <-> L-Leucine [periplasm] | several | - | FOINLA_00229 or FOINLA_00522 | -
L-lysine transport via diffusion (extracellular to periplasm) | L-Lysine [extracellular space] <-> L-Lysine [periplasm] | several | - | FOINLA_00229 or FOINLA_00522 | -
D-mannose transport via diffusion (extracellular to periplasm) | D-Mannose [extracellular space] <-> D-Mannose [periplasm] | several | - | - | -
Melibiose transport via diffusion (extracellular to periplasm) | Melibiose [extracellular space] <-> Melibiose [periplasm] | several | - | - | -
Methanol transport via diffusion (extracellular to periplasm) | Methanol [extracellular space] <-> Methanol [periplasm] | several | - | FOINLA_00229 or FOINLA_00522 (can also be spontaneous) | -
Magnesium (Mg+2) transport via diffusion (extracellular to periplasm) | Magnesium [extracellular space] <-> Magnesium [periplasm] | several | - | FOINLA_00229 or FOINLA_00522 | -
Manganese (Mn+2) transport via diffusion (extracellular to periplasm) | Manganese [extracellular space] <-> Manganese [periplasm] | several | - | FOINLA_00229 or FOINLA_00522 | -
Molybdate transport via diffusion (extracellular to periplasm) | Molybdate [extracellular space] <-> Molybdate [periplasm] | several | - | FOINLA_00229 or FOINLA_00522 | -
Methanesulfonate transport via diffusion (extracellular to periplasm) | Methanesulfonate [extracellular space] <-> Methanesulfonate [periplasm] | several | - | FOINLA_00229 or FOINLA_00522 | -
Nitrious oxide transport via diffusion (extracellular to periplasm) | Nitrous oxide [extracellular space] <-> Nitrous oxide [periplasm] | several | - | - | -
Sodium transport via diffusion (extracellular to periplasm) | Sodium [extracellular space] <-> Sodium [periplasm] | several | - | FOINLA_00229 or FOINLA_00522 | -
Ammonia transport via diffusion (extracellular to periplasm) | Ammonium [extracellular space] <-> Ammonium [periplasm] | several | - | FOINLA_00229 or FOINLA_00522 (can also be spontaneous) | -
Nickel transport via diffusion (extracellular to periplasm) | Nickel [extracellular space] <-> Nickel [periplasm] | several | - | FOINLA_00229 or FOINLA_00522 | -
Nitrite transport via diffusion (extracellular to periplasm) | Nitrite [extracellular space] <-> Nitrite [periplasm] | several | - | FOINLA_00229 or FOINLA_00522 | -
Nitrate transport via diffusion (extracellular to periplasm) | Nitrate [extracellular space] <-> Nitrate [periplasm] | several | - | FOINLA_00229 or FOINLA_00522 | -
Oxygen transport via diffusion (extracellular to periplasm) | O2 [extracellular space] <-> O2 [periplasm] | several | - | none (spontaneous) | -
Octanoate transport via diffusion (extracellular to periplasm) | Octanoate (n-C8:0) [extracellular space] <-> Octanoate (n-C8:0) [periplasm] | several | - | - | -
Phenethylacetaldehyde transport via diffusion (extracellular to periplasm) | Phenylacetaldehyde [extracellular space] <-> Phenylacetaldehyde [periplasm] | several | - | - | -
Phenethylamine transport via diffusion (extracellular to periplasm) | Phenethylamine [extracellular space] <-> Phenethylamine [periplasm] | several | - | - | -
Phosphate transport via diffusion (extracellular to periplasm) | Phosphate [extracellular space] <-> Phosphate [periplasm] | several | - | FOINLA_00229 or FOINLA_00522 | -
Propionate transport via diffusion | Propionate (n-C3:0) [extracellular space] <-> Propionate (n-C3:0) [periplasm] | several | - | FOINLA_00229 or FOINLA_00522 | -
L-Prolinylglycine transport via diffusion (extracellular to periplasm) | L-Prolinylglycine [extracellular space] <-> L-Prolinylglycine [periplasm] | several | - | - | -
L-proline transport via diffusion (extracellular to periplasm) | L-Proline [extracellular space] <-> L-Proline [periplasm] | several | - | - | -
Putrescine transport via diffusion (extracellular to periplasm) | Putrescine [extracellular space] <-> Putrescine [periplasm] | several | - | - | -
Pyruvate transport via diffusion (extracellular to periplasm) | Pyruvate [extracellular space] <-> Pyruvate [periplasm] | several | - | FOINLA_00229 or FOINLA_00522 | -
Ribose transport via diffusion (extracellular to periplasm) | D-Ribose [extracellular space] <-> D-Ribose [periplasm] | several | - | - | -
Selenate transport via diffusion (extracellular to periplasm) | Selenate [extracellular space] <-> Selenate [periplasm] | several | - | - | -
Selenite transport via diffusion (extracellular to periplasm) | Selenite [extracellular space] <-> Selenite [periplasm] | several | - | - | -
Sulfite transport via diffusion (extracellular to periplasm) | Sulfite [extracellular space] <-> Sulfite [periplasm] | several | - | FOINLA_00229 or FOINLA_00522 | -
Sulfate transport via diffusion (extracellular to periplasm) | Sulfate [extracellular space] <-> Sulfate [periplasm] | several | - | FOINLA_00229 or FOINLA_00522 | -
Sucrose transport transport via diffusion (extracellular to periplasm) | Sucrose [extracellular space] <-> Sucrose [periplasm] | several | - | - | -
Sulfoaceate transport via diffusion (extracellular to periplasm) | Sulfoacetate [extracellular space] <-> Sulfoacetate [periplasm] | several | - | FOINLA_00229 or FOINLA_00522 | -
D-tartrate transport via diffusion (extracellular to periplasm) | D-tartrate [extracellular space] <-> D-tartrate [periplasm] | several | - | - | -
Taurine transport via diffusion (extracellular to periplasm) | Taurine [extracellular space] <-> Taurine [periplasm] | several | - | FOINLA_00229 or FOINLA_00522 | -
Thiocyanate transport via diffusion (extracellular to periplasm) | Thiocyanate [extracellular space] <-> Thiocyanate [periplasm] | several | - | - | -
Thiamine transport via diffusion (extracellular to periplasm) | Thiamin [extracellular space] <-> Thiamin [periplasm] | several | - | - | -
Thymine transport via diffusion (extracellular to periplasm) | Thymine [extracellular space] <-> Thymine [periplasm] | several | - | - | -
Trehalose transport via diffusion (extracellular to periplasm) | Trehalose [extracellular space] <-> Trehalose [periplasm] | several | - | - | -
Thiosulfate transport via diffusion (extracellular to periplasm) | Thiosulfate [extracellular space] <-> Thiosulfate [periplasm] | several | - | FOINLA_00229 or FOINLA_00522 | -
Tetracycline transport via diffusion (extracellular to periplasm) | Tetracycline [extracellular space] <-> Tetracycline [periplasm] | several | - | - | -
Uric acid transport | Urate [extracellular space] <-> Urate [periplasm] | several | - | - | -
Uracil transport via diffusion (extracellular to periplasm) | Uracil [extracellular space] <-> Uracil [periplasm] | several | - | - | -
Urea transport via diffusion (extracellular to periplasm) | Urea [extracellular space] <-> Urea [periplasm] | several | - | - | -
L-valine transport via diffusion (extracellular to periplasm) | L-Valine [extracellular space] <-> L-Valine [periplasm] | several | - | FOINLA_00229 or FOINLA_00522 | -
L-xylulose transport via diffusion (extracellular to periplasm) | L-Xylulose [extracellular space] <-> L-Xylulose [periplasm] | several | - | - | -
D-xylose transport via diffusion (extracellular to periplasm) | D-Xylose [extracellular space] <-> D-Xylose [periplasm] | several | - | - | -
Zinc (Zn+2) transport via diffusion (extracellular to periplasm) | Zinc [extracellular space] <-> Zinc [periplasm] | several | - | FOINLA_00229 or FOINLA_00522 | -

Subsystem: Transport, Outer Membrane Porin